Glycerophospholipid metabolism in an organism or community that the file does not name
Subsystem of GCF_964249895.1 (pascalaldo/bigg_models_data), a genome-scale metabolic model of an organism or community that the file does not name. It holds 11 reactions and 9 genes.
The model file names no subsystems; reactions are grouped by the subsystem or pathway that their identifiers have in BiGG, VMH, KEGG or MetaCyc, so a group may be only a fragment of its pathway.

1. Cardiolipin synthase (n-C16:0) (CLPNS160)
   2 Phosphatidylglycerol (dihexadecanoyl, n-C16:0) <-> Cardiolipin (tetrahexadecanoyl, n-C16:0) + Glycerol  (cytosol)
   Genes: CLOINNGCF_964249895_16350

2. CLS
   CDP-1,2-dihexadecanoylglycerol + Phosphatidylglycerol (dihexadecanoyl, n-C16:0) <-> Cardiolipin (tetrahexadecanoyl, n-C16:0) + CMP + H+  (cytosol)

3. Diacylglycerol kinase (n-C16:0) (DAGK160), EC 2.7.1.107
   1,2-Diacyl-sn-glycerol (dihexadecanoyl, n-C16:0) + ATP -> ADP + H+ + 1,2-dihexadecanoyl-sn-glycerol 3-phosphate  (cytosol)
   Genes: CLOINNGCF_964249895_00060

4. CDP-diacylglycerol synthetase (n-C16:0) (DASYN160), EC 2.7.7.41
   CTP + H+ + 1,2-dihexadecanoyl-sn-glycerol 3-phosphate -> CDP-1,2-dihexadecanoylglycerol + Diphosphate  (cytosol)
   Genes: CLOINNGCF_964249895_00815 or CLOINNGCF_964249895_11845

5. Phosphatidylglycerol synthase (n-C16:0) (PGSA160), EC 2.7.8.5
   CDP-1,2-dihexadecanoylglycerol + Glycerol 3-phosphate -> CMP + H+ + Phosphatidylglycerophosphate (dihexadecanoyl, n-C16:0)  (cytosol)
   Genes: CLOINNGCF_964249895_14425

6. Glycerol 3 phosphate dehydrogenase  NAD (G3PD1ir), EC 1.1.1.8, 1.1.1.94
   Dihydroxyacetone phosphate + H+ + Nicotinamide adenine dinucleotide - reduced <-> Glycerol 3-phosphate + Nicotinamide adenine dinucleotide  (cytosol)
   Genes: CLOINNGCF_964249895_00205 or CLOINNGCF_964249895_11590 or CLOINNGCF_964249895_15890

7. Phosphatidylglycerol phosphate phosphatase (periplasm, n-C16:0) (PGPP160pp), EC 3.1.3.27
   H2O + Phosphatidylglycerophosphate (dihexadecanoyl, n-C16:0) -> Phosphatidylglycerol (dihexadecanoyl, n-C16:0) + Phosphate  (periplasm)

8. Cardiolipin synthase (periplasmic, n-C16:0) (CLPNS160pp)
   2 Phosphatidylglycerol (dihexadecanoyl, n-C16:0) <-> Cardiolipin (tetrahexadecanoyl, n-C16:0) + Glycerol  (periplasm)

9. Cardiolipin hydrolase (periplasm, n-C16:0) (CLPNH160pp)
   Cardiolipin (tetrahexadecanoyl, n-C16:0) + H2O -> H+ + 1,2-dihexadecanoyl-sn-glycerol 3-phosphate + Phosphatidylglycerol (dihexadecanoyl, n-C16:0)  (periplasm)

10. Phosphatidate phosphatase (periplasmic, n-C16:0) (PAPA160pp), EC 3.1.3.4
   H2O + 1,2-dihexadecanoyl-sn-glycerol 3-phosphate -> 1,2-Diacyl-sn-glycerol (dihexadecanoyl, n-C16:0) + Phosphate  (periplasm)

11. Sulfite reductase (SO3R)
   5 H+ + 3 Nicotinamide adenine dinucleotide - reduced + Sulfite -> 3 H2O + Hydrogen sulfide + 3 Nicotinamide adenine dinucleotide  (cytosol)
   Genes: CLOINNGCF_964249895_08010